Amino sugar and nucleotide sugar metabolism in Zea mays
Subsystem of iRS1563 (opencobra/m_model_collection), a genome-scale metabolic model of Zea mays. It holds 7 reactions and 13 genes.
The model file names no subsystems; reactions are grouped by the subsystem or pathway that their identifiers have in BiGG, VMH, KEGG or MetaCyc, so a group may be only a fragment of its pathway.

1. chitobiose N-acetylglucosaminohydrolase
   H2O + Chitobiose => 2 N-Acetyl-D-glucosamine  (cytoplasm)
   Genes: LOC100280412

2. NADH:ferricytochrome-b5 oxidoreductase
   NADH + H+ + 2 Ferricytochrome b5 => 2 Ferrocytochrome b5 + NAD+  (cytoplasm)
   Genes: AC209206.3_FG

3. UDP-glucose 4,6-hydro-lyase (UDP-4-dehydro-6-deoxy-D-glucose-forming)
   UDP-glucose <=> UDP-4-dehydro-6-deoxy-D-glucose + H2O  (cytoplasm)
   Genes: LOC103646858

4. UTP:N-acetyl-alpha-D-glucosamine-1-phosphate uridylyltransferase
   N-Acetyl-alpha-D-glucosamine 1-phosphate + H+ + UTP <=> Diphosphate + UDP-N-acetyl-D-glucosamine  (cytoplasm)
   Genes: LOC100193614 and LOC100502380

5. UDP-L-arabinose 4-epimerase
   UDP-L-arabinose <=> UDP-D-xylose  (cytoplasm)
   Genes: LOC103646858

6. ATP:L-arabinose 1-phosphotransferase
   L-Arabinose + ATP <=> beta-L-Arabinose 1-phosphate + ADP + 2 H+  (cytoplasm)
   Genes: LOC100279508 or (LOC100192939 or LOC103650331 or LOC100192939 or AC234160.1_FG003 or LOC103650331 or LOC103650331) or (LOC103630392 or LOC103630392)

7. UDP-6-sulfo-6-deoxyglucose sulfohydrolase
   UDP-glucose + Sulfite => H2O + UDP-6-sulfoquinovose  (cytoplasm)
   Genes: GRMZM2G140614sndGRMZM2G036650 and LOC100281592 and GRMZM2G036650

Genes: LOC100280412, AC209206.3_FG, LOC103646858, LOC100193614, LOC100502380, LOC100279508, LOC100192939, LOC103650331, AC234160.1_FG003, LOC103630392, GRMZM2G140614sndGRMZM2G036650, LOC100281592, GRMZM2G036650